Vitamin B6 metabolism in Salmonella enterica subsp enterica serovar Agona str 31 H 09
Subsystem of AGORA2 Salmonella enterica subsp enterica serovar Agona str 31 H 09, a genome-scale metabolic model of Salmonella enterica subsp enterica serovar Agona str 31 H 09, version 2.01. It holds 15 reactions and 23 genes.

1. Erythrose 4-phosphate dehydrogenase (E4PD), EC 1.2.1.72
   D-Erythrose 4-phosphate + H2O + NAD+ <-> 4-Phospho-D-erythronate + 2 H+ + NADH  (cytosol)
   Genes: (SA31_RS22000 or SA31_RS20105) or (SA31_RS09095 or WP_000218338.1)

2. Erythronate 4-phosphate (4per) dehydrogenase (PERD), EC 1.1.1.290
   4-Phospho-D-erythronate + NAD+ <-> H+ + NADH + 2-Oxo-3-hydroxy-4-phosphobutanoate  (cytosol)
   Genes: 1265682.3.183_3.peg

3. O-Phospho-4-hydroxy-L-threonine:2-oxoglutarate aminotransferase (OHPBAT), EC 2.6.1.52
   L-glutamate + 2-Oxo-3-hydroxy-4-phosphobutanoate <-> 2-Oxoglutarate + O-Phospho-4-hydroxy-L-threonine  (cytosol)
   Genes: 1265682.3.2820.peg

4. 4-Hydroxy-L-threonine synthase (4HTHRS), EC 4.2.3.1
   H2O + O-Phospho-4-hydroxy-L-threonine -> 4-Hydroxy-L-threonine + phosphate  (cytosol)
   Genes: SA31_RS24275 or WP_000781110.1

5. NAD-dependent threonine 4-phosphate dehydrogenase (PHTHRDH), EC 1.1.1.262
   NAD+ + O-Phospho-4-hydroxy-L-threonine <-> 2-Amino-3-oxo-4-phosphonooxybutyrate + H+ + NADH  (cytosol)
   Genes: 1265682.3.1072_6.peg

6. 4-hydroxythreonine-4-phosphate dehydrogenase (AMOPBHL), EC 1.1.1.262
   2-Amino-3-oxo-4-phosphonooxybutyrate + H+ -> 3-Amino-2-oxopropyl phosphate + CO2  (cytosol)
   Genes: WP_000448751.1 or SA31_RS26145 or SA31_RS11525

7. pyridoxine 5-phosphate synthase (PDX5PSYN), EC 2.6.99.2
   3-Amino-2-oxopropyl phosphate + 1-deoxy-D-xylulose 5-phosphate -> 2 H2O + H+ + Pyridoxine 5-phosphate + phosphate  (cytosol)
   Genes: 1265682.3.2032.peg

8. Pyridoxine 5-Phosphate Oxidase (PDX5PO), EC 1.4.3.5
   O2 + Pyridoxine 5-phosphate -> Hydrogen peroxide + Pyridoxal 5-phosphate  (cytosol)
   Genes: 1265682.3.1203.peg

9. Pyridoxal 5-Phosphate Phosphatase (PYDXPP), EC 3.1.3.74
   H2O + Pyridoxal 5-phosphate -> phosphate + Pyridoxal  (cytosol)
   Genes: 1265682.3.2109_16.peg or 1265682.3.3463_16.peg

10. Pyridoxal Kinase (PYDXK), EC 2.7.1.35
   ATP + Pyridoxal -> ADP + H+ + Pyridoxal 5-phosphate  (cytosol)
   Genes: 1265682.3.1201_11.peg or 1265682.3.1879_11.peg

11. pyridoxine 5-phosphate oxidase (anaerboic (PDX5PO2), EC 1.4.3.5
   NAD+ + Pyridoxine 5-phosphate -> H+ + NADH + Pyridoxal 5-phosphate  (cytosol)

12. 4-(phosphonooxy)threonine:NAD oxidoreductase (POTOR)
   NAD+ + O-Phospho-4-hydroxy-L-threonine <-> 3-Amino-2-oxopropyl phosphate + CO2 + NADH  (cytosol)
   Genes: WP_000448751.1 or SA31_RS26145 or SA31_RS11525

13. Pyridoxamine Kinase (PYDAMK), EC 2.7.1.35
   ATP + Pyridoxamine -> ADP + H+ + Pyridoxamine 5-phosphate  (cytosol)
   Genes: (SA31_RS15150 or SA31_RS12095) or (WP_000241685.1 or SA31_RS24270)

14. Pyridoxamine 5-Phosphate Oxidase (PYAM5POr), EC 1.4.3.5
   H2O + O2 + Pyridoxamine 5-phosphate -> Hydrogen peroxide + Ammonium + Pyridoxal 5-phosphate  (cytosol)
   Genes: SA31_RS12105

15. Pyridoxine Kinase (PYDXNK), EC 2.7.1.35
   ATP + Pyridoxine -> ADP + H+ + Pyridoxine 5-phosphate  (cytosol)
   Genes: (SA31_RS15150 or SA31_RS12095) or (WP_000241685.1 or SA31_RS24270)

Genes: SA31_RS24275, WP_000781110.1, WP_000448751.1, SA31_RS26145, SA31_RS11525, SA31_RS22000, SA31_RS20105, SA31_RS09095, WP_000218338.1, 1265682.3.2820.peg, 1265682.3.1203.peg, 1265682.3.2032.peg, 1265682.3.183_3.peg, 1265682.3.1072_6.peg, SA31_RS12105, SA31_RS15150, SA31_RS12095, WP_000241685.1, SA31_RS24270, 1265682.3.1201_11.peg, 1265682.3.1879_11.peg, 1265682.3.2109_16.peg, 1265682.3.3463_16.peg